De Novo Triacylglycerol Biosynthesis TG(18:0/20:5(5Z,8Z,11Z,14Z,17Z)/22:0) (SMP0066043, PW067053)

Organism: Mus musculus
Category: Metabolite Pathway / Metabolic
Propagated by homology from SMP0018793

Description
A triglyceride (TG, triacylglycerol, TAG, or triacylglyceride) is an ester derived from glycerol and three fatty acids. Triglycerides are the main constituents of body fat in humans and other animals, as well as vegetable fat. They are also present in the blood to enable the bidirectional transference of adipose fat and blood glucose from the liver, and are a major component of human skin oils (Wikipedia). De novo biosynthesis of triglycerides is also known as the phosphatidic acid pathway, and it is mainly associated with the liver and adipose tissue. All membrane-localized enzymes are coloured dark green in the image. First, dihydroxyacetone phosphate (or glycerone phosphate) from glycolysis is used by the cytosolic enzyme glycerol-3-phosphate dehydrogenase [NAD(+)] to synthesize sn-glycerol 3-phosphate. Second, the mitochondrial outer membrane enzyme glycerol-3-phosphate acyltransferase esterifies an acyl-group to the sn-1 position of sn-glycerol 3-phosphate to form 1-acyl-sn-glycerol 3-phosphate (lysophosphatidic acid or LPA). The next three steps are localized to the endoplasmic reticulum membrane. The enzyme 1-acyl-sn-glycerol-3-phosphate acyltransferase converts LPA into phosphatidic acid (1,2-diacyl-sn-glycerol 3-phosphate) by esterifying an acyl-group to the sn-2 position of the glycerol backbone. Next, magnesium-dependent phosphatidate phosphatase catalyzes the conversion of phosphatidic acid into diacylglycerol. Last, the enzyme diacylglycerol O-acyltransferase synthesizes triacylglycerol from diacylglycerol and a fatty acyl-CoA.

Reactions and transport
1. NADH + Dihydroxyacetone phosphate + Hydrogen Ion => NAD + Glycerol 3-phosphate; catalyst: Glycerol-3-phosphate dehydrogenase [NAD(+)], cytoplasmic (Gpd1)
2. Stearoyl-CoA + Glycerol 3-phosphate => Coenzyme A + LPA(18:0/0:0); catalyst: Glycerol-3-phosphate acyltransferase 1, mitochondrial (Gpam)
3. Transport: LPA(18:0/0:0) [Mitochondrial Outer Membrane] => LPA(18:0/0:0) [Endoplasmic Reticulum Membrane]
4. Eicosapentaenoyl-CoA + LPA(18:0/0:0) => Coenzyme A + PA(18:0/20:5(5Z,8Z,11Z,14Z,17Z)); catalyst: 1-acyl-sn-glycerol-3-phosphate acyltransferase beta (Agpat2)
5. Water + PA(18:0/20:5(5Z,8Z,11Z,14Z,17Z)) => DG(18:0/20:5(5Z,8Z,11Z,14Z,17Z)/0:0) + Phosphate; catalyst: Phosphatidate phosphatase LPIN1 (Lpin1)
6. DG(18:0/20:5(5Z,8Z,11Z,14Z,17Z)/0:0) + Docosanoyl-CoA => Coenzyme A + TG(18:0/20:5(5Z,8Z,11Z,14Z,17Z)/22:0); catalyst: Diacylglycerol O-acyltransferase 1 (Dgat1)

Linked pathways
Glycolysis via Dihydroxyacetone phosphate

Proteins
Diacylglycerol O-acyltransferase 1 (Dgat1, Q9Z2A7); Glycerol-3-phosphate acyltransferase 1, mitochondrial (Gpam, Q61586); Phosphatidate phosphatase LPIN1 (Lpin1, Q91ZP3); 1-acyl-sn-glycerol-3-phosphate acyltransferase beta (Agpat2, Q8K3K7); Glycerol-3-phosphate dehydrogenase [NAD(+)], cytoplasmic (Gpd1, P13707)

Metabolites
Coenzyme A; DG(18:0/20:5(5Z,8Z,11Z,14Z,17Z)/0:0); Dihydroxyacetone phosphate; Docosanoyl-CoA; Eicosapentaenoyl-CoA; Glycerol 3-phosphate; Hydrogen Ion; LPA(18:0/0:0); NAD; NADH; PA(18:0/20:5(5Z,8Z,11Z,14Z,17Z)); Phosphate; Stearoyl-CoA; TG(18:0/20:5(5Z,8Z,11Z,14Z,17Z)/22:0); Water

References
PMID 8944226, PMID 3027100, PMID 3755721, PMID 3015943, PMID 11792863, PMID 11138012, PMID 16141072